11172 (SBRG/Pseudomonas_putida_GEMs): Cell Envelope Biosynthesis, Lipid A Biosynthesis
Organism: an organism or community that the file does not name
11 reactions and 8 genes.
The model file names no subsystems; reactions are grouped by the subsystem or pathway that their identifiers have in BiGG, VMH, KEGG or MetaCyc, so a group may be only a fragment of its pathway.

1. Tetraacyldisaccharide 4 kinase, EC 2.7.1.130
   ATP + Lipid A Disaccharide dode and decanoyl -> ADP + H+ + Lipid IV A pseudomonas 2 3 2 3 Bis beta hydroxydeca dodecayl D glucosaminyl 1 6 beta D glucosamine 1 4 bisphosphate  (cytosol)
   Genes: PP_1900

2. Endotoxin Synthesis lauroyl transferase kdo independent
   Dodecanoyl-ACP (n-C12:0ACP) + Lipid IV A pseudomonas 2 3 2 3 Bis beta hydroxydeca dodecayl D glucosaminyl 1 6 beta D glucosamine 1 4 bisphosphate -> Acyl carrier protein + Lipid IV A with laurate  (cytosol)
   Genes: PP_0063

3. Endotoxin Synthesis myristoyl transferase 2 kdo independent
   Dodecanoyl-ACP (n-C12:0ACP) + Lipid IV A with laurate -> Acyl carrier protein + Lipid A without kdo  (cytosol)
   Genes: PP_0063

4. 3 deoxy D manno octulosonic acid transferase
   CMP-3-deoxy-D-manno-octulosonate + Lipid IV A pseudomonas 2 3 2 3 Bis beta hydroxydeca dodecayl D glucosaminyl 1 6 beta D glucosamine 1 4 bisphosphate -> CMP + H+ + KDO lipid IV A pseudomonas  (cytosol)
   Genes: PP_4928

5. 3 deoxy D manno octulosonic acid transferase
   CMP-3-deoxy-D-manno-octulosonate + KDO lipid IV A pseudomonas -> CMP + H+ + KDO 2 lipid IV A pseudomonas  (cytosol)
   Genes: PP_4928

6. Endotoxin Synthesis lauroyl transferase
   Dodecanoyl-ACP (n-C12:0ACP) + KDO 2 lipid IV A pseudomonas -> Acyl carrier protein + KDO 2 lipid IV A kt with laurate  (cytosol)
   Genes: PP_0063

7. Endotoxin Synthesis myristoyl transferase
   Dodecanoyl-ACP (n-C12:0ACP) + KDO 2 lipid IV A kt with laurate -> Acyl carrier protein + KDO 2 lipid A  (cytosol)
   Genes: PP_0063

8. Kdo 2 hexa acyl lipid A hydroxylase
   2 2-Oxoglutarate + KDO 2 lipid A + 2 O2 -> 2 CO2 + KDO 2 lipid A hydroxilated + 2 Succinate  (cytosol)
   Genes: PP_2423 or PP_4570

9. heptosyltransferase I LPS core synthesis
   ADP-L-glycero-D-manno-heptose + KDO 2 lipid A hydroxilated -> ADP + H+ + Heptosyl kdo2 lipidA from pseudomonas  (cytosol)
   Genes: PP_0342

10. heptosyltransferase II LPS core synthesis
   ADP-L-glycero-D-manno-heptose + Heptosyl kdo2 lipidA from pseudomonas -> ADP + H+ + Heptosyl heptosyl kdo2 lipidA from pseudomonas  (cytosol)
   Genes: PP_0341

11. UDP sugar hydrolase pseudomonas specific
   H2O + UDP 2 3 3 hydroxydode decanoyl glucosamine -> 2 H+ + 2 3 3 hydroxydode decanoyl beta D glucosaminyl 1 phosphate + UMP  (cytosol)
   Genes: PP_2902